Citrate cycle (TCA cycle) in Truepera radiovictrix DSM 17093
Subsystem of KBase model GCF_000092425.1, a genome-scale metabolic model of Truepera radiovictrix DSM 17093. It holds 11 reactions and 9 genes.
The model file names no subsystems; reactions are grouped by the subsystem or pathway that their identifiers have in BiGG, VMH, KEGG or MetaCyc, so a group may be only a fragment of its pathway.

1. (S)-malate:NAD+ oxidoreductase (rxn00248_c0), EC 1.1.1.299, 1.1.1.37
   NAD + L-Malate <-> NADH + Oxaloacetate + H+  (cytosol)
   Genes: TRAD_RS14860
   KEGG R00342

2. acetyl-CoA:oxaloacetate C-acetyltransferase (thioester-hydrolysing) (rxn00256_c0), EC 2.3.3.1, 2.3.3.16, 2.3.3.3
   H2O + Acetyl-CoA + Oxaloacetate -> CoA + H+ + Citrate  (cytosol)
   Genes: TRAD_RS03700
   KEGG R00351

3. citrate hydro-lyase (cis-aconitate-forming) (rxn00974_c0), EC 4.2.1.3, 4.2.1.4
   Citrate <-> H2O + cis-Aconitate  (cytosol)
   Genes: TRAD_RS00760
   KEGG R01325

4. isocitrate hydro-lyase (cis-aconitate-forming) (rxn01388_c0), EC 4.2.1.3
   Isocitrate <-> H2O + cis-Aconitate  (cytosol)
   Genes: TRAD_RS00760
   KEGG R01900

5. Succinate:CoA ligase (ADP-forming) (rxn00285_c0), EC 6.2.1.5
   ATP + CoA + Succinate <-> ADP + Phosphate + Succinyl-CoA  (cytosol)
   Genes: TRAD_RS06255 and TRAD_RS06260
   KEGG R00405

6. succinyl-CoA:enzyme N6-(dihydrolipoyl)lysine S-succinyltransferase (rxn01872_c0), EC 2.3.1.61
   Succinyl-CoA + Dihydrolipoamide <-> CoA + S-Succinyldihydrolipoamide  (cytosol)
   Genes: TRAD_RS04500
   KEGG R02570

7. 3-Carboxy-1-hydroxypropyl-ThPP:lipoamde (rxn02376_c0), EC 1.2.4.2
   Lipoamide + 3-Carboxy-1-hydroxypropyl-ThPP <-> TPP + S-Succinyldihydrolipoamide  (cytosol)
   Genes: TRAD_RS04495
   KEGG R03316

8. 2-Oxoglutarate:Thiamin diphosphate 2-oxidoreductase(decarboxylating (rxn00441_c0), EC 1.2.4.2
   2-Oxoglutarate + TPP + H+ -> CO2 + 3-Carboxy-1-hydroxypropyl-ThPP  (cytosol)
   Genes: TRAD_RS04495
   KEGG R00621

9. (S)-malate hydro-lyase (fumarate-forming) (rxn00799_c0), EC 4.2.1.2
   L-Malate <-> H2O + Fumarate  (cytosol)
   Genes: TRAD_RS09210
   KEGG R01082

10. Isocitrate:NADP+ oxidoreductase (decarboxylating) (rxn01387_c0), EC 1.1.1.42
   NADP + Isocitrate <-> NADPH + H+ + Oxalosuccinate  (cytosol)
   Genes: TRAD_RS08095
   KEGG R01899

11. oxalosuccinate carboxy-lyase (2-oxoglutarate-forming) (rxn00199_c0), EC 1.1.1.42, 4.1.1.-
   H+ + Oxalosuccinate -> CO2 + 2-Oxoglutarate  (cytosol)
   Genes: TRAD_RS08095
   KEGG R00268